AGORA2 Salmonella enterica subsp enterica serovar Enteritidis str 543463 40 18: Tetrahydrobiopterin metabolism
Organism: Salmonella enterica subsp enterica serovar Enteritidis str 543463 40 18
3 reactions and 2 genes.

1. 6, 7-Dihydropteridine Reductase, EC 1.5.1.34
   6,7-dihydrobiopterin + H+ + NADH -> NAD+ + 5,6,7,8-tetrahydrobiopterin  (cytosol)
   Genes: SEEE4018_RS45840
   MetaNetX MNXR97436

2. GTP Cyclohydrolase I, EC 3.5.4.16
   GTP + H2O -> 7,8-dihydroneopterin 3-triphosphate(4-) + Formate + H+  (cytosol)
   Genes: 984216.3.114_1.peg
   Rhea 17476; KEGG R00424; MetaNetX MNXR100453

3. NADPH:6, 7-Dihydropteridine Oxidoreductase Ec:1.5.1.34
   6,7-dihydrobiopterin + H+ + NADPH -> NADP+ + 5,6,7,8-tetrahydrobiopterin  (cytosol)
   Genes: SEEE4018_RS45840
   MetaNetX MNXR105334